wax esters biosynthesis II in Enterobacter hormaechei
Subsystem of Enterobacter-Hormaechei (paromita98/RECONSTRUCTION-OF-GENOME-SCALE-METABOLIC-MODEL), a genome-scale metabolic model of Enterobacter hormaechei. It holds 33 reactions.

reaction | equation | compartment | EC | gene rule | PMID
Butanoate:CoA ligase (AMP-forming) | ATP + CoA + Butyrate → PPi + H+ + AMP + Butyryl-CoA | cytosol | 6.2.1.3 | - | -
Palmitate:CoA ligase (AMP-forming) | ATP + CoA + Palmitate → PPi + H+ + AMP + Palmitoyl-CoA | cytosol | 6.2.1.3 | - | -
FACOAL140(ISO) | ATP + CoA + fa1 → PPi + AMP + fa1coa | cytosol | 6.2.1.3 | - | -
FACOAL150(anteiso) | ATP + CoA + fa4 → PPi + AMP + fa4coa | cytosol | 6.2.1.3 | - | -
FACOAL150(ISO) | ATP + CoA + fa3 → PPi + AMP + fa3coa | cytosol | 6.2.1.3 | - | -
FACOAL160(ISO) | ATP + CoA + fa6 → PPi + AMP + fa6coa | cytosol | 6.2.1.3 | - | -
FACOAL170(anteiso) | ATP + CoA + fa12 → PPi + AMP + fa12coa | cytosol | 6.2.1.3 | - | -
FACOAL170(ISO) | ATP + CoA + fa11 → PPi + AMP + fa11coa | cytosol | 6.2.1.3 | - | -
acyl-coenzyme A ligase | ATP + CoA + Myristic acid → PPi + H+ + AMP + Myristoyl-CoA | cytosol | 6.2.1.3 | - | -
fatty-acid-CoA ligase (decanoate transport via vectoral Co-A coupling) | ATP [cytosol] + CoA [cytosol] + H+ [extracellular space] + Decanoate [extracellular space] → PPi [cytosol] + 2 H+ [cytosol] + AMP [cytosol] + Decanoyl-CoA [cytosol] | several | 6.2.1.3 | - | -
fatty-acid-CoA ligase (dodecanoate transport via vectoral Co-A coupling) | ATP [cytosol] + CoA [cytosol] + H+ [extracellular space] + ddca [extracellular space] → PPi [cytosol] + 2 H+ [cytosol] + AMP [cytosol] + Lauroyl-CoA [cytosol] | several | 6.2.1.3 | - | -
fatty-acid-CoA ligase (tetradecanoate transport via vectoral Co-A coupling) | ATP [cytosol] + CoA [cytosol] + H+ [extracellular space] + Myristic acid [extracellular space] → PPi [cytosol] + 2 H+ [cytosol] + AMP [cytosol] + Myristoyl-CoA [cytosol] | several | 6.2.1.3 | - | -
fatty-acid-CoA ligase (tetradecenoate transport via vectoral Co-A coupling) | ATP [cytosol] + CoA [cytosol] + H+ [extracellular space] + tetradecenoate [extracellular space] → PPi [cytosol] + H+ [cytosol] + AMP [cytosol] + Tetradecenoyl-CoA [cytosol] | several | 6.2.1.3 | - | -
fatty-acid-CoA ligase (hexadecanoate transport via vectoral Co-A coupling) | ATP [cytosol] + CoA [cytosol] + H+ [extracellular space] + Palmitate [extracellular space] → PPi [cytosol] + 2 H+ [cytosol] + AMP [cytosol] + Palmitoyl-CoA [cytosol] | several | 6.2.1.3 | - | -
fatty-acid-CoA ligase (hexadecenoate transport via vectoral Co-A coupling) | ATP [cytosol] + CoA [cytosol] + H+ [extracellular space] + hexadecenoate [extracellular space] → PPi [cytosol] + H+ [cytosol] + AMP [cytosol] + Hexadecenoyl-CoA [cytosol] | several | 6.2.1.3 | - | -
fatty-acid-CoA ligase (octadecanoate transport via vectoral Co-A coupling) | ATP [cytosol] + CoA [cytosol] + H+ [extracellular space] + ocdca [extracellular space] → PPi [cytosol] + 2 H+ [cytosol] + AMP [cytosol] + strcoa [cytosol] | several | 6.2.1.3 | - | -
fatty-acid-CoA ligase (octadecenoate transport via vectoral Co-A coupling) | ATP [cytosol] + CoA [cytosol] + H+ [extracellular space] + octadecenoate [extracellular space] → PPi [cytosol] + H+ [cytosol] + AMP [cytosol] + Octadecenoyl-CoA [cytosol] | several | 6.2.1.3 | - | -
fatty-acid-CoA ligase (hexanoate transport via vectoral Co-A coupling) | ATP [cytosol] + CoA [cytosol] + H+ [extracellular space] + Hexanoate [extracellular space] → PPi [cytosol] + 2 H+ [cytosol] + AMP [cytosol] + Hexanoyl-CoA [cytosol] | several | 6.2.1.3 | - | -
fatty-acid-CoA ligase (octanoate transport via vectoral Co-A coupling) | ATP [cytosol] + CoA [cytosol] + H+ [extracellular space] + octanoate [extracellular space] → PPi [cytosol] + 2 H+ [cytosol] + AMP [cytosol] + Octanoyl-CoA [cytosol] | several | 6.2.1.3 | - | -
octanoyl-CoA ligase | ATP + CoA + octanoate → PPi + H+ + AMP + Octanoyl-CoA | cytosol | 6.2.1.3 | - | -
fatty-acid--CoA ligase (octadecynoate) | ATP + CoA + octadecynoate → PPi + AMP + Octadecynoyl-CoA | cytosol | 6.2.1.3 | - | -
acyl-coenzyme A ligase | ATP + CoA + ocdca → PPi + H+ + AMP + strcoa | cytosol | 6.2.1.3 | - | -
acyl-coenzyme A ligase | ATP + CoA + ddca → PPi + H+ + AMP + Lauroyl-CoA | cytosol | 6.2.1.3 | - | -
fatty-acid--CoA ligase (decanoate), peroxisomal | ATP + CoA + Decanoate → PPi + H+ + AMP + Decanoyl-CoA | cytosol | 6.2.1.3 | - | -
fatty-acid--CoA ligase (Iso-C16:1) | ATP + CoA + Fatty acid (Iso-C16:1) ⇌ PPi + H+ + AMP + Iso-C16:1 CoA | cytosol | 6.2.1.3 | - | -
fatty-acid--CoA ligase (anteiso-C17:1) | ATP + CoA + Fatty acid (Anteiso-C17:1) ⇌ PPi + H+ + AMP + Anteiso-C17:1 CoA | cytosol | 6.2.1.3 | - | -
fatty-acid--CoA ligase (Iso-C17:1) | ATP + CoA + Fatty acid (Iso-C17:1) ⇌ PPi + H+ + AMP + Iso-C17:1 CoA | cytosol | 6.2.1.3 | - | -
fatty-acid--CoA ligase (Iso-C14:0) | ATP + CoA + fa1 → PPi + AMP + Iso-C14:0 CoA | cytosol | 6.2.1.3 | - | -
fatty-acid--CoA ligase (anteiso-C15:0) | ATP + CoA + fa4 → PPi + AMP + Anteiso-C15:0 CoA | cytosol | 6.2.1.3 | - | -
fatty-acid--CoA ligase (Iso-C15:0) | ATP + CoA + fa3 → PPi + AMP + Iso-C15:0 CoA | cytosol | 6.2.1.3 | - | -
fatty-acid--CoA ligase (Iso-C16:0) | ATP + CoA + fa6 → PPi + AMP + Iso-C16:0 CoA | cytosol | 6.2.1.3 | - | -
fatty-acid--CoA ligase (Iso-C17:0) | ATP + CoA + fa11 → PPi + AMP + Iso-C17:0 CoA | cytosol | 6.2.1.3 | - | -
acyl coa transferase (c18:1(c9)) | ATP + CoA + Oleate → PPi + H+ + AMP + cis-octadec-9-enoyl-coa | cytosol | 6.2.1.3 | - | -